One subsystem of AGORA2 Staphylococcus aureus subsp aureus IS K, a genome-scale metabolic model of Staphylococcus aureus subsp aureus IS K, version 2.01: 29 reactions and 33 genes.

1. alcohol dehydrogenase (ethanol), EC 1.1.1.1, 1.1.1.71
   Ethanol + NAD+ <-> Acetaldehyde + H+ + NADH  (cytosol)
   Genes: ISK_RS01860 or ISK_RS08135

2. Aldehyde Dehydrogenase (Acetaldehyde, NAD), EC 1.2.1.3, 1.2.1.5
   Acetaldehyde + H2O + NAD+ -> Acetate + 2 H+ + NADH  (cytosol)
   Genes: ISK_RS06095 or ISK_RS10675

3. Acetyl Coenzyme A Synthetase, EC 6.2.1.1
   Acetate + ATP + CoA -> Acetyl-CoA + AMP + Diphosphate  (cytosol)

4. pyruvate dehydrogenase (dihydrolipoamide) reversible, EC 2.3.1.12
   S-Acetyldihydrolipoamide + CoA <-> Acetyl-CoA + dihydrolipoamide  (cytosol)
   Genes: ISK_RS00670 or ISK_RS09050

5. pyruvate dehydrogenase (dihydrolipoamide dehydrogenase), EC 1.8.1.4
   dihydrolipoamide + NAD+ -> H+ + lipoamide + NADH  (cytosol)
   Genes: ISK_RS05195 or ISK_RS00665 or ISK_RS09035 or ISK_RS00320

6. Thiamin diphosphate carboxylase
   Acetaldehyde + Thiamine diphosphate <-> Hydroxy ethyl Thiamin diphosphate  (cytosol)
   Genes: ISK_RS03055

7. aldehyde dehydrogenase D glyceraldehyde NAD
   D-Glyceraldehyde + H2O + NAD+ -> D-glycerate + 2 H+ + NADH  (cytosol)
   Genes: ISK_RS10675 or ISK_RS06095

8. Enolase, EC 4.2.1.11
   D-Glycerate 2-phosphate <-> H2O + Phosphoenolpyruvate  (cytosol)
   Genes: 904791.3.646_3.peg

9. Pyruvate Kinase, EC 2.7.1.40
   ADP + H+ + Phosphoenolpyruvate -> ATP + Pyruvate  (cytosol)
   Genes: 904791.3.925_36.peg

10. L-Lactate Dehydrogenase, EC 1.1.1.27
   L-lactate + NAD+ <-> H+ + NADH + Pyruvate  (cytosol)
   Genes: ISK_RS03575

11. Pyruvate,phosphate dikinase., EC 2.7.9.1
   ATP + phosphate + Pyruvate -> AMP + H+ + Phosphoenolpyruvate + Diphosphate  (cytosol)
   Genes: ISK_RS03515

12. fructose-1-phosphate kinase, EC 2.7.1.56
   ATP + D-Fructose 1-phosphate -> ADP + D-Fructose 1,6-bisphosphate + H+  (cytosol)
   Genes: ISK_RS06625 and ISK_RS02780

13. Fructose-Bisphosphate Aldolase, EC 4.1.2.13
   D-Fructose 1,6-bisphosphate <-> Dihydroxyacetone phosphate + Glyceraldehyde 3-phosphate  (cytosol)
   Genes: 904791.3.1668_4.peg or 904791.3.1730_5.peg

14. Triose-Phosphate Isomerase, EC 5.3.1.1
   Dihydroxyacetone phosphate <-> Glyceraldehyde 3-phosphate  (cytosol)
   Genes: 904791.3.648_45.peg

15. Glyceraldehyde-3-Phosphate Dehydrogenase, EC 1.2.1.12, 1.2.1.59
   Glyceraldehyde 3-phosphate + NAD+ + phosphate <-> 3-Phospho-D-glyceroyl phosphate + H+ + NADH  (cytosol)

16. Acylphosphatase, EC 3.6.1.7
   3-Phospho-D-glyceroyl phosphate + H2O -> 3-Phospho-D-glycerate + H+ + phosphate  (cytosol)
   Genes: ISK_RS05710

17. Phosphoglycerate Kinase, EC 2.7.2.3
   3-Phospho-D-glycerate + ATP <-> 3-Phospho-D-glyceroyl phosphate + ADP  (cytosol)
   Genes: 904791.3.649_30.peg

18. D-Glyceraldehyde-3-phosphate:NADP+ oxidoreductase(phosphorylating), EC 1.2.1.13, 1.2.1.59
   Glyceraldehyde 3-phosphate + NADP+ + phosphate <-> 3-Phospho-D-glyceroyl phosphate + H+ + NADPH  (cytosol)
   Genes: 904791.3.175_12.peg or 904791.3.915_15.peg

19. Phosphoglycerate Mutase, EC 5.4.2.1, 5.4.2.11, 5.4.2.12
   D-Glycerate 2-phosphate <-> 3-Phospho-D-glycerate  (cytosol)
   Genes: 904791.3.1557_33.peg or 904791.3.647_34.peg

20. Fructose-Bisphosphatase, EC 3.1.3.11
   D-Fructose 1,6-bisphosphate + H2O -> D-Fructose 6-phosphate + phosphate  (cytosol)
   Genes: 904791.3.1624_9.peg

21. beta-D-Glucose 6-phosphate ketol-isomerase, EC 5.3.1.9
   beta-D-glucose 6-phosphate <-> D-Fructose 6-phosphate  (cytosol)
   Genes: ISK_RS10340

22. Phosphofructokinase, EC 2.7.1.11
   ATP + D-Fructose 6-phosphate -> ADP + D-Fructose 1,6-bisphosphate + H+  (cytosol)
   Genes: 904791.3.926_22.peg

23. Glucose-6-Phosphate Isomerase, EC 5.3.1.9
   D-Glucose 6-phosphate <-> D-Fructose 6-phosphate  (cytosol)
   Genes: 904791.3.234_27.peg

24. aldose 1-epimerase (glucose), reversible, EC 5.1.3.3
   beta D-glucose <-> D-glucose  (cytosol)
   Genes: ISK_RS04410

25. Hexokinase (D-Glucose:ATP), EC 2.7.1.1, 2.7.1.2
   ATP + D-glucose -> ADP + D-Glucose 6-phosphate + H+  (cytosol)
   Genes: ISK_RS05060

26. alpha-D-Glucose 6-phosphate ketol-isomerase, EC 5.3.1.9
   D-Glucose 6-phosphate <-> beta-D-glucose 6-phosphate  (cytosol)
   Genes: ISK_RS10340

27. Phosphoglucomutase, EC 5.4.2.2, 5.4.2.5, 5.4.2.8
   D-Glucose 1-phosphate <-> D-Glucose 6-phosphate  (cytosol)

28. ATPD-glucose 6-phosphotransferase, EC 2.7.1.1
   ATP + beta D-glucose -> ADP + beta-D-glucose 6-phosphate + H+  (cytosol)
   Genes: ISK_RS05060

29. Phosphofructokinase, EC 2.7.1.11
   ATP + D-Tagatose 6-phosphate -> ADP + H+ + D-Tagatose 1,6-biphosphate  (cytosol)
   Genes: (ISK_RS06625 and ISK_RS02780) or ISK_RS07060

Genes: ISK_RS05710, ISK_RS01860, ISK_RS08135, ISK_RS06095, ISK_RS10675, 904791.3.646_3.peg, 904791.3.1668_4.peg, 904791.3.1730_5.peg, 904791.3.1624_9.peg, ISK_RS06625, ISK_RS02780, ISK_RS10340, ISK_RS04410, 904791.3.175_12.peg, 904791.3.915_15.peg, ISK_RS05060, ISK_RS03575, ISK_RS00670, ISK_RS09050, ISK_RS05195, ISK_RS00665, ISK_RS09035, ISK_RS00320, 904791.3.926_22.peg, ISK_RS07060, 904791.3.234_27.peg, 904791.3.649_30.peg, 904791.3.1557_33.peg, 904791.3.647_34.peg, ISK_RS03515, 904791.3.925_36.peg, ISK_RS03055, 904791.3.648_45.peg

Subsystem: Glycolysis/gluconeogenesis